# Starch and sucrose metabolism - Arthrobacter sp. Hiyo4
KEGG pathway arty00500
Organism: Arthrobacter sp. Hiyo4 (Prokaryotes > Bacteria > Actinomycetota > Arthrobacter)
Derived from the reference map by orthology, which does not show that the pathway is active here.
Class: Metabolism > Carbohydrate metabolism

## Trehalose biosynthesis, D-glucose-1P => trehalose (module M00565, partly present)
(1) D-Glucose 1-phosphate => ADP-glucose. ATP + D-Glucose 1-phosphate <=> Diphosphate + ADP-glucose (R00948, EC 2.7.7.27). Catalysed by glucose-1-phosphate adenylyltransferase: AHiyo4_23780.
(2) ADP-glucose => Amylose. Reaction R02421. No gene is listed for this step.
(3) Amylose <=> Starch (R02110, EC 2.4.1.18). Catalysed by 1,4-alpha-glucan branching enzyme: AHiyo4_08270.
(4) Starch => Maltodextrin. Starch + n H2O <=> (n+1) Maltodextrin (R11261, EC 3.2.1.68). Catalysed by isoamylase: AHiyo4_35770.
(5) Maltodextrin <=> 1-alpha-D-[(1->4)-alpha-D-Glucosyl](n-1)-alpha-D-glucopyranoside (R01824, EC 5.4.99.15). Catalysed by (1->4)-alpha-D-glucan 1-alpha-D-glucosylmutase: AHiyo4_35760.
(6) 1-alpha-D-[(1->4)-alpha-D-Glucosyl](n-1)-alpha-D-glucopyranoside => alpha,alpha-Trehalose. 1-alpha-D-[(1->4)-alpha-D-Glucosyl](n-1)-alpha-D-glucopyranoside + H2O <=> alpha,alpha-Trehalose + Maltodextrin (R11256, EC 3.2.1.141). Catalysed by maltooligosyltrehalose trehalohydrolase: AHiyo4_35720.

## Glycogen degradation, glycogen => glucose-6P (module M00855, partly present)
(1) Starch => D-Glucose 1-phosphate. Starch + Orthophosphate <=> Amylose + D-Glucose 1-phosphate (R02111, EC 2.4.1.1). Catalysed by 4-alpha-glucanotransferase: AHiyo4_03720; glycogen debranching enzyme: AHiyo4_08130.
(2) D-Glucose 1-phosphate <=> D-Glucose 6-phosphate (R08639, EC 5.4.2.2). Catalysed by phosphoglucomutase: AHiyo4_02690.

## Further reactions
D-Glucose 1-phosphate => UDP-glucose. UTP + D-Glucose 1-phosphate <=> Diphosphate + UDP-glucose (R00289, EC 2.7.7.9). Catalysed by UTP--glucose-1-phosphate uridylyltransferase: AHiyo4_40250.
D-Glucose => D-Glucose 6-phosphate. ATP + D-Glucose <=> ADP + D-Glucose 6-phosphate (R00299, EC 2.7.1.2). Catalysed by glucokinase: AHiyo4_18670.
D-Glucose 6-phosphate <=> D-Fructose 6-phosphate (R00771, EC 5.3.1.9). Catalysed by glucose-6-phosphate isomerase: AHiyo4_23120.
UDP-glucose + D-Glucose 6-phosphate => alpha,alpha'-Trehalose 6-phosphate. UDP-glucose + alpha-D-Glucose 6-phosphate <=> UDP + alpha,alpha'-Trehalose 6-phosphate (R02737, EC 2.4.1.15). Catalysed by trehalose 6-phosphate synthase: AHiyo4_08390.
alpha,alpha'-Trehalose 6-phosphate => alpha,alpha-Trehalose. alpha,alpha'-Trehalose 6-phosphate + H2O <=> alpha,alpha-Trehalose + Orthophosphate (R02778, EC 3.1.3.12). Catalysed by trehalose 6-phosphate phosphatase: AHiyo4_08380.
alpha,alpha-Trehalose => alpha,alpha'-Trehalose 6-phosphate. alpha,alpha-Trehalose + Protein N(pi)-phospho-L-histidine <=> alpha,alpha'-Trehalose 6-phosphate + Protein histidine (R02780, EC 2.7.1.201). Catalysed by sugar PTS system EIIA component: AHiyo4_47740.
D-Glucose 1-phosphate + ADP-glucose => alpha-Maltose 1-phosphate. ADP-glucose + D-Glucose 1-phosphate <=> ADP + alpha-Maltose 1-phosphate (R11530, EC 2.4.1.342). Catalysed by alpha-maltose-1-phosphate synthase: AHiyo4_23790.
alpha-Maltose 1-phosphate => Amylose. alpha-Maltose 1-phosphate + Amylose(n) <=> Orthophosphate + Amylose(n+2) (R09994, EC 2.4.99.16). Catalysed by starch synthase (maltosyl-transferring): AHiyo4_08210.
6-Phospho-beta-D-glucosyl-(1,4)-D-glucose => D-Glucose 6-phosphate + D-Glucose. 6-Phospho-beta-D-glucosyl-(1,4)-D-glucose + H2O <=> D-Glucose + D-Glucose 6-phosphate (R00839, EC 3.2.1.86). Catalysed by 6-phospho-beta-glucosidase: AHiyo4_35580.
Starch <=> Dextrin + Maltose (R02112, EC 3.2.1.1). Catalysed by maltose alpha-D-glucosyltransferase / alpha-amylase: AHiyo4_08220.
Maltose => D-Glucose. Maltose + H2O <=> 2 D-Glucose (R00028, EC 3.2.1.20). Catalysed by alpha-glucosidase: AHiyo4_08310, AHiyo4_37560.
Maltose <=> alpha,alpha-Trehalose (R01557, EC 5.4.99.16). Catalysed by maltose alpha-D-glucosyltransferase / alpha-amylase: AHiyo4_08220.
Maltose => Maltose 6'-phosphate. Protein N(pi)-phospho-L-histidine + Maltose <=> Protein histidine + Maltose 6'-phosphate (R04111, EC 2.7.1.208). Catalysed by sugar PTS system EIIA component: AHiyo4_47740.
Maltose => D-Glucose + Amylose. Amylose + n D-Glucose <=> n Maltose (R05196, EC 2.4.1.25). Catalysed by 4-alpha-glucanotransferase: AHiyo4_03720.
Maltodextrin => Maltose. Maltodextrin + H2O <=> Maltose (R11262, EC 3.2.1.1). Catalysed by maltose alpha-D-glucosyltransferase / alpha-amylase: AHiyo4_08220.
Sucrose => D-Glucose + D-Fructose. Sucrose + H2O <=> D-Fructose + D-Glucose (R00801, EC 3.2.1.20). Catalysed by alpha-glucosidase: AHiyo4_08310, AHiyo4_37560.
D-Fructose => D-Fructose 6-phosphate. ATP + D-Fructose <=> ADP + D-Fructose 6-phosphate (R00760, EC 2.7.1.4). Catalysed by fructokinase: AHiyo4_02380.

## Other genes on the map
AHiyo4_36590: beta-glucosidase
AHiyo4_43000: beta-glucosidase
